A KEGG organism pathway
Organism: Moniliophthora roreri (Eukaryotes > Fungi > Basidiomycetes > Agaricomycetes) (part 3 of 3)
Genes are placed on KEGG's reference pathway by orthology. The organism may not use every step.

Further reactions:
  2-Polyprenyl-6-methoxyphenol <=> 2-Polyprenyl-6-methoxy-1,4-benzoquinone. 2-Polyprenyl-6-methoxyphenol + Oxygen <=> 2-Polyprenyl-6-methoxy-1,4-benzoquinone + H2O (R08773, EC 1.14.13.-). Catalysed by 4-hydroxy-3-polyprenylbenzoate 5-hydroxylase / 2-methoxy-6-polyprenylphenol 4-hydroxylase: Moror_14073.
  2-Polyprenyl-6-methoxy-1,4-benzoquinone <=> 2-Polyprenyl-3-methyl-6-methoxy-1,4-benzoquinone. 2-Polyprenyl-6-methoxy-1,4-benzoquinone + S-Adenosyl-L-methionine <=> 2-Polyprenyl-3-methyl-6-methoxy-1,4-benzoquinone + S-Adenosyl-L-homocysteine (R08774). Catalysed by 2-methoxy-6-polyprenyl-1,4-benzoquinol methylase: Moror_13937.
  2-Polyprenyl-3-methyl-6-methoxy-1,4-benzoquinone <=> 2-Polyprenyl-3-methyl-5-hydroxy-6-methoxy-1,4-benzoquinone. 2-Polyprenyl-3-methyl-6-methoxy-1,4-benzoquinone + Reduced acceptor + Oxygen <=> 2-Polyprenyl-3-methyl-5-hydroxy-6-methoxy-1,4-benzoquinone + Acceptor + H2O (R08775, EC 1.14.13.-). Catalysed by 3-demethoxyubiquinol 3-hydroxylase: Moror_14717.
  2-Polyprenyl-3-methyl-5-hydroxy-6-methoxy-1,4-benzoquinone <=> Ubiquinone. 2-Polyprenyl-3-methyl-5-hydroxy-6-methoxy-1,4-benzoquinone + S-Adenosyl-L-methionine <=> Ubiquinone + S-Adenosyl-L-homocysteine (R08781, EC 2.1.1.64). Catalysed by polyprenyldihydroxybenzoate methyltransferase / 3-demethylubiquinol 3-O-methyltransferase: Moror_7005.
  D-Fructose 6-phosphate <=> D-Fructose 1,6-bisphosphate. ATP + D-Fructose 6-phosphate <=> ADP + D-Fructose 1,6-bisphosphate (R00756, EC 2.7.1.11). Catalysed by 6-phosphofructokinase 1: Moror_17123.
  D-Fructose 1,6-bisphosphate <=> Glycerone phosphate + D-Glyceraldehyde 3-phosphate (R01068, EC 4.1.2.13). Catalysed by fructose-bisphosphate aldolase, class I: Moror_12463; fructose-bisphosphate aldolase, class II: Moror_16673, Moror_3858.
  D-Glyceraldehyde 3-phosphate <=> Glycerone phosphate (R01015, EC 5.3.1.1). Catalysed by triosephosphate isomerase (TIM): Moror_14242.
  D-Glyceraldehyde 3-phosphate <=> 3-Phospho-D-glyceroyl phosphate. D-Glyceraldehyde 3-phosphate + Orthophosphate + NAD+ <=> 3-Phospho-D-glyceroyl phosphate + NADH + H+ (R01061, EC 1.2.1.12). Catalysed by glyceraldehyde 3-phosphate dehydrogenase (phosphorylating): Moror_13000.
  D-Glyceraldehyde 3-phosphate + D-Fructose 6-phosphate <=> D-Erythrose 4-phosphate + D-Xylulose 5-phosphate. D-Fructose 6-phosphate + D-Glyceraldehyde 3-phosphate <=> D-Erythrose 4-phosphate + D-Xylulose 5-phosphate (R01067, EC 2.2.1.1). Catalysed by transketolase: Moror_2319.
  D-Glyceraldehyde 3-phosphate + Sedoheptulose 7-phosphate <=> D-Xylulose 5-phosphate + D-Ribose 5-phosphate. Sedoheptulose 7-phosphate + D-Glyceraldehyde 3-phosphate <=> D-Ribose 5-phosphate + D-Xylulose 5-phosphate (R01641, EC 2.2.1.1). Catalysed by transketolase: Moror_2319.
  D-Ribose 5-phosphate <=> 5-Phospho-alpha-D-ribose 1-diphosphate. ATP + D-Ribose 5-phosphate <=> AMP + 5-Phospho-alpha-D-ribose 1-diphosphate (R01049, EC 2.7.6.1). Catalysed by ribose-phosphate pyrophosphokinase: Moror_13846, Moror_3558, Moror_9712.
  D-Ribose 5-phosphate <=> D-Ribulose 5-phosphate (R01056, EC 5.3.1.6). Catalysed by ribose 5-phosphate isomerase A: Moror_10130.
  D-Glyceraldehyde 3-phosphate + Sedoheptulose 7-phosphate <=> D-Erythrose 4-phosphate + D-Fructose 6-phosphate. Sedoheptulose 7-phosphate + D-Glyceraldehyde 3-phosphate <=> D-Erythrose 4-phosphate + D-Fructose 6-phosphate (R08575, EC 2.2.1.2). Catalysed by transaldolase: Moror_16527, Moror_2916, Moror_3355.
  D-Fructose 6-phosphate <=> D-Fructose 1,6-bisphosphate. D-Fructose 1,6-bisphosphate + H2O <=> D-Fructose 6-phosphate + Orthophosphate (R00762, EC 3.1.3.11). Catalysed by fructose-1,6-bisphosphatase I: Moror_6546.
  L-2-Aminoadipate <=> 2-Oxoadipate. L-2-Aminoadipate + 2-Oxoglutarate <=> 2-Oxoadipate + L-Glutamate (R01939, EC 2.6.1.39). Catalysed by aromatic amino acid aminotransferase I / 2-aminoadipate transaminase: Moror_12963, Moror_17465.
  2-Oxoadipate <=> Glutaryl-CoA. 2-Oxoadipate + CoA + NAD+ <=> Glutaryl-CoA + CO2 + NADH + H+ (R01933, EC 1.2.1.-). Catalysed by dihydrolipoyl dehydrogenase: Moror_5051; 2-oxoglutarate dehydrogenase E2 component (dihydrolipoamide succinyltransferase): Moror_4979; 2-oxoadipate dehydrogenase E1 component: Moror_10402.
  Glutaryl-CoA <=> Crotonoyl-CoA. Glutaryl-CoA + Electron-transferring flavoprotein <=> Crotonoyl-CoA + Reduced electron-transferring flavoprotein + CO2 (R02488, EC 1.3.8.6). Catalysed by glutaryl-CoA dehydrogenase: Moror_17768.
  L-2-Aminoadipate <=> L-2-Aminoadipate adenylate. L-2-Aminoadipate + ATP <=> L-2-Aminoadipate adenylate + Diphosphate (R03098, EC 1.2.1.95). Catalysed by L-2-aminoadipate reductase: Moror_9060.
  L-2-Aminoadipate adenylate <=> alpha-Aminoadipoyl-S-acyl enzyme. L-2-Aminoadipate adenylate + Holo-Lys2 <=> alpha-Aminoadipoyl-S-acyl enzyme + AMP (R04863, EC 1.2.1.95). Catalysed by L-2-aminoadipate reductase: Moror_9060.
  alpha-Aminoadipoyl-S-acyl enzyme <=> L-2-Aminoadipate 6-semialdehyde. alpha-Aminoadipoyl-S-acyl enzyme + NADPH + H+ <=> L-2-Aminoadipate 6-semialdehyde + Holo-Lys2 + NADP+ (R04390, EC 1.2.1.95). Catalysed by L-2-aminoadipate reductase: Moror_9060.
  L-2-Aminoadipate 6-semialdehyde <=> N6-(L-1,3-Dicarboxypropyl)-L-lysine. N6-(L-1,3-Dicarboxypropyl)-L-lysine + NAD+ + H2O <=> L-Glutamate + L-2-Aminoadipate 6-semialdehyde + NADH + H+ (R02313, EC 1.5.1.9). Catalysed by alpha-aminoadipic semialdehyde synthase: Moror_7544.
  N6-(L-1,3-Dicarboxypropyl)-L-lysine <=> L-Lysine. N6-(L-1,3-Dicarboxypropyl)-L-lysine + NAD+ + H2O <=> L-Lysine + 2-Oxoglutarate + NADH + H+ (R00715, EC 1.5.1.7). Catalysed by saccharopine dehydrogenase (NAD+, L-lysine forming): Moror_145.
  N6-(L-1,3-Dicarboxypropyl)-L-lysine <=> L-Lysine. N6-(L-1,3-Dicarboxypropyl)-L-lysine + NADP+ + H2O <=> L-Lysine + 2-Oxoglutarate + NADPH + H+ (R00716, EC 1.5.1.8). Catalysed by alpha-aminoadipic semialdehyde synthase: Moror_7544.
  L-2-Aminoadipate 6-semialdehyde <=> N6-(L-1,3-Dicarboxypropyl)-L-lysine. N6-(L-1,3-Dicarboxypropyl)-L-lysine + NADP+ + H2O <=> L-Glutamate + L-2-Aminoadipate 6-semialdehyde + NADPH + H+ (R02315, EC 1.5.1.10). Catalysed by spermidine synthase / saccharopine dehydrogenase (NADP+, L-glutamate-forming): Moror_16977.
  L-2-Aminoadipate <=> L-2-Aminoadipate 6-semialdehyde. L-2-Aminoadipate 6-semialdehyde + NAD+ + H2O <=> L-2-Aminoadipate + NADH + H+ (R03102, EC 1.2.1.31). Catalysed by aldehyde dehydrogenase family 7 member A1: Moror_10706.
  L-2-Aminoadipate <=> L-2-Aminoadipate 6-semialdehyde. L-2-Aminoadipate 6-semialdehyde + NADP+ + H2O <=> L-2-Aminoadipate + NADPH + H+ (R03103, EC 1.2.1.31). Catalysed by aldehyde dehydrogenase family 7 member A1: Moror_10706.
  Cephalosporin C <=> (7R)-7-(5-Carboxy-5-oxopentanoyl)aminocephalosporinate. Cephalosporin C + H2O + Oxygen <=> (7R)-7-(5-Carboxy-5-oxopentanoyl)aminocephalosporinate + Ammonia + Hydrogen peroxide (R07400, EC 1.4.3.3). Catalysed by D-amino-acid oxidase: Moror_15161, Moror_7126, Moror_7127, Moror_9955.
  S-Adenosyl-L-methionine <=> S-Adenosylmethioninamine. S-Adenosyl-L-methionine + H+ <=> S-Adenosylmethioninamine + CO2 (R00178, EC 4.1.1.50). Catalysed by S-adenosylmethionine decarboxylase: Moror_9000.
  L-Arginine <=> Urea + L-Ornithine. L-Arginine + H2O <=> L-Ornithine + Urea (R00551, EC 3.5.3.1). Catalysed by arginase: Moror_8337.
  Urea <=> Urea-1-carboxylate. ATP + Urea + HCO3- <=> ADP + Orthophosphate + Urea-1-carboxylate (R00774, EC 6.3.4.6). Catalysed by urea/guanidine carboxylase: Moror_4136.
  Prephenate <=> 3-(4-Hydroxyphenyl)pyruvate. Prephenate + NADP+ <=> 3-(4-Hydroxyphenyl)pyruvate + CO2 + NADPH + H+ (R01730, EC 1.3.1.13). Catalysed by prephenate dehydrogenase (NADP+): Moror_1240.
  Isocitrate <=> 2-Oxoglutarate. Isocitrate + NAD+ <=> 2-Oxoglutarate + CO2 + NADH + H+ (R00709, EC 1.1.1.41). Catalysed by isocitrate dehydrogenase (NAD+): Moror_7399, Moror_7433.
  Isocitrate <=> Oxalosuccinate. Isocitrate + NADP+ <=> Oxalosuccinate + NADPH + H+ (R01899, EC 1.1.1.42). Catalysed by isocitrate dehydrogenase: Moror_4688.
  Oxalosuccinate <=> 2-Oxoglutarate. Oxalosuccinate <=> 2-Oxoglutarate + CO2 (R00268, EC 1.1.1.42). Catalysed by isocitrate dehydrogenase: Moror_4688.
  (S)-Malate <=> Fumarate. (S)-Malate <=> Fumarate + H2O (R01082, EC 4.2.1.2). Catalysed by fumarate hydratase, class II: Moror_68.
  D-Glucose 1-phosphate <=> alpha-D-Glucose 6-phosphate (R00959, EC 5.4.2.2). Catalysed by phosphoglucomutase: Moror_14304.
  alpha-D-Glucose 6-phosphate <=> beta-D-Glucose 6-phosphate (R02739, EC 5.1.3.15, 5.3.1.9). Catalysed by glucose-6-phosphate 1-epimerase: Moror_13120, Moror_13247; glucose-6-phosphate isomerase: Moror_14151.
  beta-D-Glucose 6-phosphate <=> D-Glucono-1,5-lactone 6-phosphate. beta-D-Glucose 6-phosphate + NADP+ <=> D-Glucono-1,5-lactone 6-phosphate + NADPH + H+ (R02736, EC 1.1.1.363, 1.1.1.49). Catalysed by glucose-6-phosphate 1-dehydrogenase: Moror_7364.
  D-Glucono-1,5-lactone 6-phosphate <=> 6-Phospho-D-gluconate. D-Glucono-1,5-lactone 6-phosphate + H2O <=> 6-Phospho-D-gluconate (R02035, EC 3.1.1.31). Catalysed by 6-phosphogluconolactonase: Moror_163.
  6-Phospho-D-gluconate <=> D-Ribulose 5-phosphate. 6-Phospho-D-gluconate + NADP+ <=> D-Ribulose 5-phosphate + CO2 + NADPH + H+ (R01528, EC 1.1.1.44). Catalysed by 6-phosphogluconate dehydrogenase: Moror_169.
  6-Phospho-D-gluconate <=> D-Ribulose 5-phosphate. 6-Phospho-D-gluconate + NAD+ <=> D-Ribulose 5-phosphate + CO2 + NADH + H+ (R10221, EC 1.1.1.343). Catalysed by 6-phosphogluconate dehydrogenase: Moror_169.
  beta-D-Glucose 6-phosphate <=> D-Glucono-1,5-lactone 6-phosphate. beta-D-Glucose 6-phosphate + NAD+ <=> D-Glucono-1,5-lactone 6-phosphate + NADH + H+ (R10907, EC 1.1.1.363). Catalysed by glucose-6-phosphate 1-dehydrogenase: Moror_7364.
  alpha-D-Glucose 6-phosphate <=> beta-D-Fructose 6-phosphate (R02740, EC 5.3.1.9). Catalysed by glucose-6-phosphate isomerase: Moror_14151.
  alpha-D-Glucose 6-phosphate <=> D-Fructose 6-phosphate (R13199, EC 5.3.1.9). Catalysed by glucose-6-phosphate isomerase: Moror_14151.
  D-Glucose 1-phosphate <=> D-Glucose 6-phosphate (R08639, EC 5.4.2.2). Catalysed by phosphoglucomutase: Moror_14304.
  D-Glucose 6-phosphate <=> D-Glucose. ATP + D-Glucose <=> ADP + D-Glucose 6-phosphate (R00299, EC 2.7.1.1). Catalysed by hexokinase: Moror_10836, Moror_1622.
  D-Glucono-1,5-lactone <=> D-Gluconic acid. D-Glucono-1,5-lactone + H2O <=> D-Gluconic acid (R01519, EC 3.1.1.17). Catalysed by gluconolactonase: Moror_10434.
  D-Gluconic acid <=> 6-Phospho-D-gluconate. ATP + D-Gluconic acid <=> ADP + 6-Phospho-D-gluconate (R01737, EC 2.7.1.12). Catalysed by gluconokinase: Moror_10305.
  D-Glucose 6-phosphate <=> D-Fructose 6-phosphate (R00771, EC 5.3.1.9). Catalysed by glucose-6-phosphate isomerase: Moror_14151.
  D-Glucose 6-phosphate <=> 1D-myo-Inositol 3-phosphate (R07324, EC 5.5.1.4). Catalysed by myo-inositol-1-phosphate synthase: Moror_4270.
  1D-myo-Inositol 3-phosphate <=> myo-Inositol. 1D-myo-Inositol 3-phosphate + H2O <=> myo-Inositol + Orthophosphate (R01187, EC 3.1.3.25). Catalysed by myo-inositol-1(or 4)-monophosphatase: Moror_10468, Moror_1702.
  Starch <=> D-Glucose 1-phosphate. Starch + Orthophosphate <=> Amylose + D-Glucose 1-phosphate (R02111, EC 2.4.1.1). Catalysed by glycogen phosphorylase: Moror_2611; glycogen debranching enzyme: Moror_6922.
  Starch <=> Maltose + Dextrin. Starch <=> Dextrin + Maltose (R02112, EC 3.2.1.1). Catalysed by alpha-amylase: Moror_14354, Moror_4374.
  Maltodextrin <=> Maltose. Maltodextrin + H2O <=> Maltose (R11262, EC 3.2.1.1). Catalysed by alpha-amylase: Moror_14354, Moror_4374.
  alpha,alpha-Trehalose <=> D-Glucose. alpha,alpha-Trehalose + H2O <=> 2 D-Glucose (R00010, EC 3.2.1.28). Catalysed by alpha,alpha-trehalase: Moror_11604, Moror_3890, Moror_528.
  L-Homoserine <=> O-Succinyl-L-homoserine. Succinyl-CoA + L-Homoserine <=> CoA + O-Succinyl-L-homoserine (R01777, EC 2.3.1.46). Catalysed by homoserine O-acetyltransferase/O-succinyltransferase: Moror_1666.
  O-Succinyl-L-homoserine <=> Succinate + L-Cystathionine. O-Succinyl-L-homoserine + L-Cysteine <=> L-Cystathionine + Succinate (R03260, EC 2.5.1.48). Catalysed by cystathionine gamma-synthase: Moror_17516, Moror_6234.
  Succinate <=> Succinyl-CoA. GTP + Succinate + CoA <=> GDP + Orthophosphate + Succinyl-CoA (R00432, EC 6.2.1.4). Catalysed by succinyl-CoA synthetase alpha subunit: Moror_925; succinyl-CoA synthetase beta subunit: Moror_220.
  Succinate <=> Succinyl-CoA. ITP + Succinate + CoA <=> IDP + Orthophosphate + Succinyl-CoA (R00727, EC 6.2.1.4). Catalysed by succinyl-CoA synthetase alpha subunit: Moror_925; succinyl-CoA synthetase beta subunit: Moror_220.
  Succinate <=> Fumarate. Quinone + Succinate <=> Hydroquinone + Fumarate (R02164, EC 1.3.5.1). Catalysed by succinate dehydrogenase (ubiquinone) flavoprotein subunit: Moror_13658, Moror_8959; succinate dehydrogenase (ubiquinone) iron-sulfur subunit: Moror_6267; succinate dehydrogenase (ubiquinone) cytochrome b560 subunit: Moror_2412; succinate dehydrogenase (ubiquinone) membrane anchor subunit: Moror_3016.
  L-Threonine <=> Glycine. L-Threonine <=> Glycine + Acetaldehyde (R00751, EC 4.1.2.48). Catalysed by threonine aldolase: Moror_191.
  L-Threonine <=> 2-Oxobutanoate. L-Threonine <=> 2-Oxobutanoate + Ammonia (R00996, EC 4.3.1.19). Catalysed by threonine dehydratase: Moror_6187, Moror_6306; L-serine/L-threonine ammonia-lyase: Moror_10353, Moror_10360.
  Fe-coproporphyrin III <=> Coproporphyrin III. Fe-coproporphyrin III + 2 H+ <=> Coproporphyrin III + Fe2+ (R11329, EC 4.99.1.9). Catalysed by protoporphyrin/coproporphyrin ferrochelatase: Moror_6269.
  Aminofructose 6-phosphate <=> Iminoerythrose 4-phosphate. Aminofructose 6-phosphate + D-Ribose 5-phosphate <=> Iminoerythrose 4-phosphate + Sedoheptulose 7-phosphate (R06590, EC 2.2.1.1). Catalysed by transketolase: Moror_2319.
  Cadaverine <=> 5-Aminopentanal. Cadaverine + H2O + Oxygen <=> 5-Aminopentanal + Ammonia + Hydrogen peroxide (R06740, EC 1.4.3.21). Catalysed by primary-amine oxidase: Moror_12827, Moror_2333, Moror_6708.
  AMP <=> ADP. ADP + H2O <=> AMP + Orthophosphate (R00122, EC 3.6.1.5). Catalysed by Golgi apyrase: Moror_2733.
  AMP <=> ADP. ATP + AMP <=> 2 ADP (R00127, EC 2.7.4.3). Catalysed by adenylate kinase: Moror_4743; adenylate kinase: Moror_88.
  AMP <=> IMP. AMP + H2O <=> IMP + Ammonia (R00181, EC 3.5.4.6). Catalysed by AMP deaminase: Moror_13585.
  IMP <=> 1-(5'-Phosphoribosyl)-5-formamido-4-imidazolecarboxamide. IMP + H2O <=> 1-(5'-Phosphoribosyl)-5-formamido-4-imidazolecarboxamide (R01127, EC 3.5.4.10). Catalysed by phosphoribosylaminoimidazolecarboxamide formyltransferase / IMP cyclohydrolase: Moror_14083.
  IMP <=> Xanthosine 5'-phosphate. IMP + NAD+ + H2O <=> Xanthosine 5'-phosphate + NADH + H+ (R01130, EC 1.1.1.205). Catalysed by IMP dehydrogenase: Moror_11073.
  Xanthosine 5'-phosphate <=> Xanthosine. Xanthosine 5'-phosphate + H2O <=> Xanthosine + Orthophosphate (R02719, EC 3.1.3.5). Catalysed by 5'-nucleotidase: Moror_4909; 5'/3'-nucleotidase: Moror_6672, Moror_6674, Moror_6677.
  Xanthosine <=> Xanthine. Xanthosine + Orthophosphate <=> Xanthine + alpha-D-Ribose 1-phosphate (R02297, EC 2.4.2.1). Catalysed by purine-nucleoside phosphorylase: Moror_4659.
  AMP <=> ADP. Nucleoside triphosphate + AMP <=> NDP + ADP (R00333, EC 2.7.4.10). Catalysed by nucleoside-triphosphate--adenylate kinase: Moror_8018.
  L-Asparagine <=> L-Aspartate. L-Asparagine + H2O <=> L-Aspartate + Ammonia (R00485, EC 3.5.1.1). Catalysed by L-asparaginase / beta-aspartyl-peptidase: Moror_9013.
  Sulfate <=> Adenylyl sulfate. ATP + Sulfate <=> Diphosphate + Adenylyl sulfate (R00529, EC 2.7.7.4). Catalysed by sulfate adenylyltransferase: Moror_6817.
  L-Asparagine <=> L-Aspartate. ATP + L-Aspartate + L-Glutamine + H2O <=> AMP + Diphosphate + L-Asparagine + L-Glutamate (R00578, EC 6.3.5.4). Catalysed by asparagine synthase (glutamine-hydrolysing): Moror_12726, Moror_4004, Moror_456, Moror_6417, Moror_7497.
  Ethanol <=> Acetaldehyde. Ethanol + NAD+ <=> Acetaldehyde + NADH + H+ (R00754, EC 1.1.1.1). Catalysed by S-(hydroxymethyl)glutathione dehydrogenase / alcohol dehydrogenase: Moror_1408; alcohol dehydrogenase, propanol-preferring: Moror_2996, Moror_2997, Moror_526, Moror_6676, Moror_971.
  5-Phosphoribosylamine <=> 5-Phospho-alpha-D-ribose 1-diphosphate. 5-Phosphoribosylamine + Diphosphate + L-Glutamate <=> L-Glutamine + 5-Phospho-alpha-D-ribose 1-diphosphate + H2O (R01072, EC 2.4.2.14). Catalysed by amidophosphoribosyltransferase: Moror_10775.
  L-Leucine <=> 4-Methyl-2-oxopentanoate. L-Leucine + 2-Oxoglutarate <=> 4-Methyl-2-oxopentanoate + L-Glutamate (R01090, EC 2.6.1.42). Catalysed by branched-chain amino acid aminotransferase: Moror_162, Moror_4225.
  Butanoyl-CoA <=> Crotonoyl-CoA. Butanoyl-CoA + FAD <=> FADH2 + Crotonoyl-CoA (R01175, EC 1.3.3.6, 1.3.8.7). Catalysed by acyl-CoA oxidase: Moror_10450, Moror_15174, Moror_16647, Moror_4016, Moror_7301; acyl-CoA dehydrogenase: Moror_17681; short-chain 2-methylacyl-CoA dehydrogenase: Moror_10865.
  alpha-D-Glucose <=> beta-D-Glucose (R01602, EC 5.1.3.3). Catalysed by aldose 1-epimerase: Moror_12178, Moror_13539, Moror_6862, Moror_8059.
  beta-D-Glucose <=> beta-D-Glucose 6-phosphate. ATP + beta-D-Glucose <=> ADP + beta-D-Glucose 6-phosphate (R01600, EC 2.7.1.1). Catalysed by hexokinase: Moror_10836, Moror_1622.
  Apo-[acyl-carrier protein] <=> Acyl-carrier protein. CoA + Apo-[acyl-carrier protein] <=> Adenosine 3',5'-bisphosphate + Acyl-carrier protein (R01625, EC 2.7.8.7). Catalysed by holo-[acyl-carrier protein] synthase: Moror_17495.
  alpha-D-Glucose <=> alpha-D-Glucose 6-phosphate. ATP + alpha-D-Glucose <=> ADP + alpha-D-Glucose 6-phosphate (R01786, EC 2.7.1.1). Catalysed by hexokinase: Moror_10836, Moror_1622.
  Homoisocitrate <=> 2-Oxoadipate. Homoisocitrate + NAD+ <=> 2-Oxoadipate + CO2 + NADH + H+ (R01934, EC 1.1.1.87). Catalysed by homoisocitrate dehydrogenase: Moror_17619.
  2-Hexaprenyl-3-methyl-5-hydroxy-6-methoxy-1,4-benzoquinone <=> Ubiquinone-6. 2-Hexaprenyl-3-methyl-5-hydroxy-6-methoxy-1,4-benzoquinone + S-Adenosyl-L-methionine <=> Ubiquinone-6 + S-Adenosyl-L-homocysteine (R02175, EC 2.1.1.64). Catalysed by polyprenyldihydroxybenzoate methyltransferase / 3-demethylubiquinol 3-O-methyltransferase: Moror_7005.
  N-Acetylornithine <=> N-Acetyl-L-glutamate 5-semialdehyde. N-Acetylornithine + 2-Oxoglutarate <=> N-Acetyl-L-glutamate 5-semialdehyde + L-Glutamate (R02283, EC 2.6.1.11). Catalysed by acetylornithine aminotransferase: Moror_17626.
  Prunasin <=> Mandelonitrile. Prunasin + H2O <=> Mandelonitrile + D-Glucose (R02558, EC 3.2.1.21). Catalysed by beta-glucosidase: Moror_16039; beta-glucosidase: Moror_1090, Moror_13881, Moror_14731, Moror_172, Moror_2994.
  Prunasin <=> Amygdalin. Prunasin + D-Glucose <=> Amygdalin + H2O (R02985, EC 3.2.1.21). Catalysed by beta-glucosidase: Moror_16039; beta-glucosidase: Moror_1090, Moror_13881, Moror_14731, Moror_172, Moror_2994.
  (S)-3-Hydroxybutanoyl-CoA <=> Crotonoyl-CoA. (S)-3-Hydroxybutanoyl-CoA <=> Crotonoyl-CoA + H2O (R03026, EC 4.2.1.17). Catalysed by enoyl-CoA hydratase: Moror_16326.
  (S)-2-Methylbutanoyl-CoA <=> 2-Methylbut-2-enoyl-CoA. (S)-2-Methylbutanoyl-CoA + Acceptor <=> 2-Methylbut-2-enoyl-CoA + Reduced acceptor (R03172, EC 1.3.8.5, 1.3.8.7). Catalysed by acyl-CoA dehydrogenase: Moror_17681; short-chain 2-methylacyl-CoA dehydrogenase: Moror_10865.
  Links (S)-2-Methylbutanoyl-CoA and CoA. (S)-2-Methylbutanoyl-CoA + Enzyme N6-(dihydrolipoyl)lysine <=> CoA + [Dihydrolipoyllysine-residue (2-methylpropanoyl)transferase] S-(2-methylbutanoyl)dihydrolipoyllysine (R03174, EC 2.3.1.168). Catalysed by 2-oxoisovalerate dehydrogenase E2 component (dihydrolipoyl transacylase): Moror_1661.
  5-Phosphoribosylamine <=> 5'-Phosphoribosylglycinamide. ATP + 5-Phosphoribosylamine + Glycine <=> ADP + Orthophosphate + 5'-Phosphoribosylglycinamide (R04144, EC 6.3.4.13). Catalysed by phosphoribosylamine--glycine ligase / phosphoribosylformylglycinamidine cyclo-ligase: Moror_419.
  5'-Phosphoribosylglycinamide <=> 5'-Phosphoribosyl-N-formylglycinamide. 10-Formyltetrahydrofolate + 5'-Phosphoribosylglycinamide <=> Tetrahydrofolate + 5'-Phosphoribosyl-N-formylglycinamide (R04325, EC 2.1.2.2). Catalysed by phosphoribosylglycinamide formyltransferase: Moror_15477.
  5'-Phosphoribosyl-N-formylglycinamide <=> 2-(Formamido)-N1-(5'-phosphoribosyl)acetamidine. ATP + 5'-Phosphoribosyl-N-formylglycinamide + L-Glutamine + H2O <=> ADP + Orthophosphate + 2-(Formamido)-N1-(5'-phosphoribosyl)acetamidine + L-Glutamate (R04463, EC 6.3.5.3). Catalysed by phosphoribosylformylglycinamidine synthase: Moror_7749.
  2-(Formamido)-N1-(5'-phosphoribosyl)acetamidine <=> Aminoimidazole ribotide. ATP + 2-(Formamido)-N1-(5'-phosphoribosyl)acetamidine <=> ADP + Orthophosphate + Aminoimidazole ribotide (R04208, EC 6.3.3.1). Catalysed by phosphoribosylamine--glycine ligase / phosphoribosylformylglycinamidine cyclo-ligase: Moror_419.
  1-(5-Phospho-D-ribosyl)-5-amino-4-imidazolecarboxylate <=> Aminoimidazole ribotide. 1-(5-Phospho-D-ribosyl)-5-amino-4-imidazolecarboxylate <=> Aminoimidazole ribotide + CO2 (R04209, EC 4.1.1.21). Catalysed by phosphoribosylaminoimidazole carboxylase: Moror_13808.
  1-(5-Phospho-D-ribosyl)-5-amino-4-imidazolecarboxylate <=> 1-(5'-Phosphoribosyl)-5-amino-4-(N-succinocarboxamide)-imidazole. ATP + 1-(5-Phospho-D-ribosyl)-5-amino-4-imidazolecarboxylate + L-Aspartate <=> ADP + Orthophosphate + 1-(5'-Phosphoribosyl)-5-amino-4-(N-succinocarboxamide)-imidazole (R04591, EC 6.3.2.6). Catalysed by phosphoribosylaminoimidazole-succinocarboxamide synthase: Moror_11297.
  1-(5'-Phosphoribosyl)-5-amino-4-(N-succinocarboxamide)-imidazole <=> 1-(5'-Phosphoribosyl)-5-amino-4-imidazolecarboxamide. 1-(5'-Phosphoribosyl)-5-amino-4-(N-succinocarboxamide)-imidazole <=> Fumarate + 1-(5'-Phosphoribosyl)-5-amino-4-imidazolecarboxamide (R04559, EC 4.3.2.2). Catalysed by adenylosuccinate lyase: Moror_13779.
  1-(5'-Phosphoribosyl)-5-amino-4-imidazolecarboxamide <=> 1-(5'-Phosphoribosyl)-5-formamido-4-imidazolecarboxamide. 10-Formyltetrahydrofolate + 1-(5'-Phosphoribosyl)-5-amino-4-imidazolecarboxamide <=> Tetrahydrofolate + 1-(5'-Phosphoribosyl)-5-formamido-4-imidazolecarboxamide (R04560, EC 2.1.2.3). Catalysed by phosphoribosylaminoimidazolecarboxamide formyltransferase / IMP cyclohydrolase: Moror_14083.
  (2S,3S)-3-Hydroxy-2-methylbutanoyl-CoA <=> 2-Methylacetoacetyl-CoA. (2S,3S)-3-Hydroxy-2-methylbutanoyl-CoA + NAD+ <=> 2-Methylacetoacetyl-CoA + NADH + H+ (R04203, EC 1.1.1.178, 1.1.1.35). Catalysed by 3-hydroxyacyl-CoA dehydrogenase / 3-hydroxy-2-methylbutyryl-CoA dehydrogenase: Moror_1115, Moror_1116.
  (2S,3S)-3-Hydroxy-2-methylbutanoyl-CoA <=> 2-Methylbut-2-enoyl-CoA. (2S,3S)-3-Hydroxy-2-methylbutanoyl-CoA <=> 2-Methylbut-2-enoyl-CoA + H2O (R04204, EC 4.2.1.17). Catalysed by enoyl-CoA hydratase: Moror_16326.
  Homoisocitrate <=> (Z)-But-1-ene-1,2,4-tricarboxylate. Homoisocitrate <=> (Z)-But-1-ene-1,2,4-tricarboxylate + H2O (R04371, EC 4.2.1.36). Catalysed by homoaconitate hydratase: Moror_4605.
  Lathosterol <=> 7-Dehydrocholesterol. Lathosterol + 2 Ferrocytochrome b5 + Oxygen + 2 H+ <=> 7-Dehydrocholesterol + 2 Ferricytochrome b5 + 2 H2O (R07215, EC 1.14.19.20). Catalysed by Delta7-sterol 5-desaturase: Moror_3018, Moror_3020.
  Very-long-chain (3R)-3-hydroxyacyl-CoA <=> Very-long-chain 3-oxoacyl-CoA. Very-long-chain (3R)-3-hydroxyacyl-CoA + NADP+ <=> Very-long-chain 3-oxoacyl-CoA + NADPH + H+ (R10826, EC 1.1.1.330). Catalysed by 17beta-estradiol 17-dehydrogenase / very-long-chain 3-oxoacyl-CoA reductase: Moror_1485.
  Very-long-chain (3R)-3-hydroxyacyl-CoA <=> Very-long-chain trans-2,3-dehydroacyl-CoA. Very-long-chain (3R)-3-hydroxyacyl-CoA <=> Very-long-chain trans-2,3-dehydroacyl-CoA + H2O (R10827, EC 4.2.1.134). Catalysed by very-long-chain (3R)-3-hydroxyacyl-CoA dehydratase: Moror_14683, Moror_6971.
  Very-long-chain trans-2,3-dehydroacyl-CoA <=> Very-long-chain acyl-CoA. Very-long-chain acyl-CoA + NADP+ <=> Very-long-chain trans-2,3-dehydroacyl-CoA + NADPH + H+ (R10828, EC 1.3.1.93). Catalysed by very-long-chain enoyl-CoA reductase: Moror_17838.
  UDP-glucose <=> D-Glucose 1-phosphate. UTP + D-Glucose 1-phosphate <=> Diphosphate + UDP-glucose (R00289, EC 2.7.7.9). Catalysed by UTP--glucose-1-phosphate uridylyltransferase: Moror_12506, Moror_6411, Moror_6747.
  UDP-glucose <=> Amylose. UDP-glucose + Amylose <=> UDP + Amylose (R00292, EC 2.4.1.11). Catalysed by glycogen synthase: Moror_15309; glycogenin: Moror_305.
  D-Fructose <=> D-Fructose 6-phosphate. ATP + D-Fructose <=> ADP + D-Fructose 6-phosphate (R00760, EC 2.7.1.1). Catalysed by hexokinase: Moror_10836, Moror_1622.
  Sucrose <=> D-Fructose. Sucrose + H2O <=> D-Fructose + D-Glucose (R00801, EC 3.2.1.20, 3.2.1.26). Catalysed by alpha-glucosidase: Moror_5294, Moror_6461; beta-fructofuranosidase: Moror_8257.
  UDP-glucose <=> alpha,alpha'-Trehalose 6-phosphate. UDP-glucose + alpha-D-Glucose 6-phosphate <=> UDP + alpha,alpha'-Trehalose 6-phosphate (R02737, EC 2.4.1.15). Catalysed by trehalose 6-phosphate synthase: Moror_11; trehalose 6-phosphate synthase/phosphatase: Moror_4521.
  alpha,alpha'-Trehalose 6-phosphate <=> alpha,alpha-Trehalose. alpha,alpha'-Trehalose 6-phosphate + H2O <=> alpha,alpha-Trehalose + Orthophosphate (R02778, EC 3.1.3.12). Catalysed by trehalose 6-phosphate synthase/phosphatase: Moror_4521.
  (S)-3-Methyl-2-oxopentanoic acid + Enzyme N6-(lipoyl)lysine <=> [Dihydrolipoyllysine-residue (2-methylpropanoyl)transferase] S-(2-methylbutanoyl)dihydrolipoyllysine + CO2 (R04225, EC 1.2.4.4). Catalysed by 2-oxoisovalerate dehydrogenase E1 component subunit alpha: Moror_12398; 2-oxoisovalerate dehydrogenase E1 component subunit beta: Moror_8366.
  Episterol + 2 Ferrocytochrome b5 + Oxygen + 2 H+ <=> 5,7,24(28)-Ergostatrienol + 2 Ferricytochrome b5 + 2 H2O (R07505). Catalysed by Delta7-sterol 5-desaturase: Moror_3018, Moror_3020.
  Enzyme N6-(dihydrolipoyl)lysine + NAD+ <=> Enzyme N6-(lipoyl)lysine + NADH + H+ (R07618, EC 1.8.1.4). Catalysed by dihydrolipoyl dehydrogenase: Moror_5051.

Other genes on the map:
  Moror_13990: pyruvate decarboxylase [K01568; EC 4.1.1.1]
  Moror_13576: l-lysine 6-monooxygenase [K10531; EC 1.14.13.195, 1.14.13.196]
  Moror_16179: putative acyl-CoA:6-aminopenicillanic-acid-acyltransferase [K19200]
  Moror_11028: aminotransferase family protein [K20247; EC 4.4.1.36]
  Moror_17878: aminotransferase family protein [K20247; EC 4.4.1.36]
  Moror_9308: glycosyltransferase family 20 protein [K22337]

Name of this pathway: Biosynthesis of secondary metabolites - Moniliophthora roreri
KEGG pathway mrr01110

Modules complete in this genome:
  Valine/isoleucine biosynthesis, pyruvate => valine / 2-oxobutanoate => isoleucine (M00019)
  Shikimate pathway, phosphoenolpyruvate + erythrose-4P => chorismate (M00022)
  Tryptophan biosynthesis, chorismate => tryptophan (M00023)
  C10-C20 isoprenoid biosynthesis, non-plant eukaryotes (M00367)
  Histidine biosynthesis, PRPP => histidine (M00026)
  Glyoxylate cycle (M00012)
  Threonine biosynthesis, aspartate => homoserine => threonine (M00018)
  Leucine biosynthesis, 2-oxoisovalerate => 2-oxoisocaproate (M00432)
  Heme biosynthesis, animals and fungi, glycine => heme (M00868)
  Ergothioneine biosynthesis, fungi, histidine => ergothioneine (M01061)

Related pathways:
  Glycolysis / Gluconeogenesis; Citrate cycle (TCA cycle); Pentose phosphate pathway; Ascorbate and aldarate metabolism; Steroid biosynthesis; Ubiquinone and other terpenoid-quinone biosynthesis; Arginine biosynthesis; Purine metabolism; Alanine, aspartate and glutamate metabolism; Glycine, serine and threonine metabolism; Monobactam biosynthesis; Cysteine and methionine metabolism; Valine, leucine and isoleucine degradation; Valine, leucine and isoleucine biosynthesis; Lysine biosynthesis; Penicillin and cephalosporin biosynthesis; Carbapenem biosynthesis; Histidine metabolism; Tryptophan metabolism; Phenylalanine, tyrosine and tryptophan biosynthesis; Phosphonate and phosphinate metabolism; Cyanoamino acid metabolism; Starch and sucrose metabolism; Glycerophospholipid metabolism; alpha-Linolenic acid metabolism; Glyoxylate and dicarboxylate metabolism; Butanoate metabolism; Riboflavin metabolism; Pantothenate and CoA biosynthesis; Porphyrin metabolism; Terpenoid backbone biosynthesis; Sesquiterpenoid and triterpenoid biosynthesis; Biosynthesis of various plant secondary metabolites
